One subsystem of AGORA 1.03 Fusobacterium necrophorum D12, a genome-scale metabolic model of Fusobacterium necrophorum D12: 6 reactions and 4 genes.

1. Amylomaltase (maltotriose), EC 2.4.1.25
   Maltose + maltotriose -> D-glucose + Maltotetraose  (cytosol)
   Genes: 556263.3.peg.1460

2. Amylomaltase (maltotetraose), EC 2.4.1.25
   Maltose + Maltotetraose -> D-glucose + maltopentaose  (cytosol)
   Genes: 556263.3.peg.1460

3. Amylomaltase (maltopentaose), EC 2.4.1.25
   Maltose + maltopentaose -> D-glucose + Maltohexaose  (cytosol)
   Genes: 556263.3.peg.1460

4. Amylomaltase (maltohexaose), EC 2.4.1.25
   Maltose + Maltohexaose -> D-glucose + maltoheptaose  (cytosol)
   Genes: 556263.3.peg.1460

5. Glycogen phosphorylase
   Glycogen + H+ + phosphate <-> D-Glucose 1-phosphate + glycogen(n-1)  (cytosol)
   Genes: 556263.3.peg.1124 and 556263.3.peg.1125

6. Glycogen synthase ADPGlc
   ADP alpha-D-glucoside(2-) + glycogen(n-1) <-> ADP + Glycogen  (cytosol)
   Genes: 556263.3.peg.1129

Genes: 556263.3.peg.1460, 556263.3.peg.1124, 556263.3.peg.1125, 556263.3.peg.1129

Subsystem: Starch and sucrose metabolism